Pathway: Phosphotransferase system (PTS) - Salmonella enterica subsp. enterica serovar Typhimurium LT2
KEGG pathway stm02060
Organism: Salmonella enterica subsp. enterica serovar Typhimurium LT2 (Prokaryotes > Bacteria > Enterobacteria > Salmonella)
Projected from a reference pathway through KEGG orthologs, so not all of it need apply to this organism.
Class: Environmental Information Processing > Membrane transport

[Interactions and regulation (reference wiring, genes placed by orthology)]
  ptsI activates ptsH/STM3256 [ptsH]/STM3779 [ptsH] by phosphorylation.
  ptsH/STM3256 [ptsH]/STM3779 [ptsH] activates the complex of crr + ptsG, nagE, crr, STM2570 [scrA], the complex of celB + celA + celC, mtlA, the complex of manZ + manY + manX/STM0577 [manXa], the complex of srlE/STM2752 [srlE] + slrB/STM2751 [srlB] + srlA/STM2750 [srlA], the complex of STM3259 [gatB]/STM3783 [gatB]/STM1613 [gatB] + STM3260 [gatC]/STM1614 [gatC]/STM3782 [gatC] + STM1616 [gatA]/STM3784 [gatA]/STM3258 [gatA], the complex of sgaT/STM0884 [ulaA]/STM2342 [ulaA] + ptxA/STM2344 [ulaC] + sgaB/STM0885 [ulaB]/STM2343 [ulaB], the complex of STM3771 [dgaB] + STM3772 [dgaA] + STM3769 [dgaD] + STM3770 [dgaC], the complex of STM4538 [gfrD]/STM0574 [gfrD] + STM4537 [gfrC]/STM0575 [gfrC] + STM4536 [gfrB]/STM0576 [gfrB] + STM4535 [gfrA] and STM2758 [ptsG] by phosphorylation.
  The complex of crr + ptsG is linked to D-Glucose 6-phosphate (relation type not given).
  The complex of manZ + manY + manX/STM0577 [manXa] is linked to D-Mannose 6-phosphate (relation type not given).
  STM2758 [ptsG] is linked to D-Glucose 6-phosphate (relation type not given).
  nagE is linked to N-Acetyl-D-glucosamine 6-phosphate (relation type not given).
  crr is linked to Maltose 6'-phosphate/D-Glucose 6-phosphate (relation type not given).
  The complex of STM4538 [gfrD]/STM0574 [gfrD] + STM4537 [gfrC]/STM0575 [gfrC] + STM4536 [gfrB]/STM0576 [gfrB] + STM4535 [gfrA] is linked to Fructoselysine 6-phosphate/Glucoselysine-6-phosphate (relation type not given).
  STM2570 [scrA] is linked to Sucrose 6-phosphate (relation type not given).
  crr is linked to Arbutin 6-phosphate/Salicin 6-phosphate/6-Phospho-beta-D-glucosyl-(1,4)-D-glucose (relation type not given).
  crr is linked to N-Acetylmuramic acid 6-phosphate (relation type not given).
  crr is linked to alpha,alpha'-Trehalose 6-phosphate (relation type not given).
  The complex of STM3771 [dgaB] + STM3772 [dgaA] + STM3769 [dgaD] + STM3770 [dgaC] is linked to D-Glucosaminate-6-phosphate (relation type not given).
  The complex of STM3259 [gatB]/STM3783 [gatB]/STM1613 [gatB] + STM3260 [gatC]/STM1614 [gatC]/STM3782 [gatC] + STM1616 [gatA]/STM3784 [gatA]/STM3258 [gatA] is linked to Galactitol 1-phosphate (relation type not given).
  The complex of srlE/STM2752 [srlE] + slrB/STM2751 [srlB] + srlA/STM2750 [srlA] is linked to Sorbitol 6-phosphate (relation type not given).
  mtlA is linked to D-Mannitol 1-phosphate (relation type not given).
  The complex of sgaT/STM0884 [ulaA]/STM2342 [ulaA] + ptxA/STM2344 [ulaC] + sgaB/STM0885 [ulaB]/STM2343 [ulaB] is linked to L-Ascorbate 6-phosphate (relation type not given).
  The complex of celB + celA + celC is linked to N,N'-Diacetylchitobiose 6'-phosphate/6-Phospho-beta-D-glucosyl-(1,4)-D-glucose (relation type not given).
  ptsI activates fruF group (fruF, ptsH, STM3256 [ptsH], STM3779 [ptsH]) by phosphorylation.
  fruF group activates fruA/STM3255 [fruA]/STM3858 [fruA] by phosphorylation.
  D-Glucose is linked to the complex of crr + ptsG (relation type not given).
  D-Mannose is linked to the complex of manZ + manY + manX/STM0577 [manXa] (relation type not given).
  fruK is linked to beta-D-Fructose 1,6-bisphosphate (relation type not given).
  N-Acetyl-D-glucosamine is linked to nagE (relation type not given).
  Maltose/D-Glucose is linked to crr (relation type not given).
  D-Glucose/D-Glucoside is linked to STM2758 [ptsG] (relation type not given).
  Fructoselysine/Glucoselysine is linked to the complex of STM4538 [gfrD]/STM0574 [gfrD] + STM4537 [gfrC]/STM0575 [gfrC] + STM4536 [gfrB]/STM0576 [gfrB] + STM4535 [gfrA] (relation type not given).
  ptsP activates ptsO by phosphorylation.
  ptsO activates ptsN by phosphorylation.
  Sucrose is linked to STM2570 [scrA] (relation type not given).
  Arbutin/Salicin/Cellobiose is linked to crr (relation type not given).
  Nitrogen is linked to ptsN (relation type not given).
  alpha,alpha-Trehalose is linked to crr (relation type not given).
  N-Acetylmuramate is linked to crr (relation type not given).
  D-Sorbitol is linked to the complex of srlE/STM2752 [srlE] + slrB/STM2751 [srlB] + srlA/STM2750 [srlA] (relation type not given).
  Galactitol is linked to the complex of STM3259 [gatB]/STM3783 [gatB]/STM1613 [gatB] + STM3260 [gatC]/STM1614 [gatC]/STM3782 [gatC] + STM1616 [gatA]/STM3784 [gatA]/STM3258 [gatA] (relation type not given).
  2-Amino-2-deoxy-D-gluconate is linked to the complex of STM3771 [dgaB] + STM3772 [dgaA] + STM3769 [dgaD] + STM3770 [dgaC] (relation type not given).
  Mannitol is linked to mtlA (relation type not given).
  Ascorbate is linked to the complex of sgaT/STM0884 [ulaA]/STM2342 [ulaA] + ptxA/STM2344 [ulaC] + sgaB/STM0885 [ulaB]/STM2343 [ulaB] (relation type not given).
  Cellobiose/Chitobiose is linked to the complex of celB + celA + celC (relation type not given).

[Genes]
  ptsI (STM2432): phosphoenolpyruvate--protein phosphotransferase [K08483; EC 2.7.3.9]
  ptsH (STM2431): HPr family phosphocarrier [K02784]
  STM3256: PTS fructose transporter subunit IIA [K02784]
  STM3779: PTS sugar transporter [K02784]
  STM2758: PTS glucose transporter subunit IIABC [K20118; EC 2.7.1.199]
  crr (STM2433): PTS glucose transporter subunit IIA [K02777; EC 2.7.1.-]
  ptsG (STM1203): PTS glucose transporter subunit IIBC [K02779; EC 2.7.1.199]
  nagE (STM0685): PTS N-acetyl glucosamine transporter subunit IIABC [K02804; EC 2.7.1.193]
  STM2570: PTS sugar transporter subunit IIC [K02810; EC 2.7.1.211]
  mtlA (STM3685): PTS mannitol transporter subunit IICBA [K02800; EC 2.7.1.197]
  celC (STM1314): PTS N N'-diacetylchitobiose transporter subunit IIA [K02759; EC 2.7.1.196, 2.7.1.205]
  celA (STM1312): PTS sugar transporter subunit IIB [K02760; EC 2.7.1.196, 2.7.1.205]
  celB (STM1313): PTS N,N'-diacetylchitobiose transporter subunit IIC [K02761]
  STM0577: PTS mannose transporter subunit IIAB [K02793; EC 2.7.1.191]
  manX (STM1830): PTS mannose transporter subunit IIAB [K02794; EC 2.7.1.191]
  manY (STM1831): PTS mannose/fructose/sorbose transporter subunit IIC [K02795]
  manZ (STM1832): mannose-specific enzyme IID [K02796]
  STM4535: PTS sugar transporter [K19506; EC 2.7.1.-]
  STM4536: PTS mannose/fructose/sorbose transporter subunit IIB [K19507; EC 2.7.1.-]
  STM0576: PTS mannose/fructose/sorbose transporter subunit IIB [K19507; EC 2.7.1.-]
  STM4537: PTS sugar transporter [K19508]
  STM0575: PTS mannose transporter subunit IICD [K19508]
  STM4538: putative PTS permease [K19509]
  STM0574: PTS mannose transporter subunit IID [K19509]
  STM3772: PTS fructose transporter subunit IIA [K17464; EC 2.7.1.203]
  STM3771: PTS sugar transporter subunit IIB [K17465; EC 2.7.1.203]
  STM3770: PTS sorbose transporter subunit IIC [K17466]
  STM3769: putative phosphotransferase system enzyme II [K17467]
  STM2751: PTS sorbitol transporter [K02781; EC 2.7.1.198]
  slrB (STM2834): PTS glucitol/sorbitol transporter subunit IIA [K02781; EC 2.7.1.198]
  STM2752: PTS sorbitol transporter subunit IIB [K02782; EC 2.7.1.198]
  srlE (STM2833): PTS glucitol/sorbitol transporter subunit IIB [K02782; EC 2.7.1.198]
  srlA (STM2832): PTS glucitol/sorbitol transporter subunit IIC [K02783]
  STM2750: PTS sorbitol transporter subunit IIC [K02783]
  STM1616: PTS sugar transporter subunit IIA [K02773; EC 2.7.1.200]
  STM3784: PTS suar transporter subunit IIA [K02773; EC 2.7.1.200]
  STM3258: PTS galactitol transporter subunit IIA [K02773; EC 2.7.1.200]
  STM3259: PTS galactitol transporter subunit IIB [K02774; EC 2.7.1.200]
  STM3783: PTS sugar transporter subunit IIB [K02774; EC 2.7.1.200]
  STM1613: PTS sugar transporter subunit IIB [K02774; EC 2.7.1.200]
  STM3260: PTS galactitol transporter subunit IIC [K02775]
  STM1614: PTS sugar transporter subunit IIC [K02775]
  STM3782: PTS galactitol transporter subunit IIC [K02775]
  ptxA (STM4385): PTS ascorbate-specific transporter subunit IIA [K02821; EC 2.7.1.194]
  STM2344: PTS ascorbate transporter subunit IIA [K02821; EC 2.7.1.194]
  STM0885: PTS sugar transporter IIB [K02822; EC 2.7.1.194]
  sgaB (STM4384): PTS L-ascorbate transporter subunit IIB [K02822; EC 2.7.1.194]
  STM2343: PTS mannitol transporter subunit IIB [K02822; EC 2.7.1.194]
  STM0884: PTS ascorbate transporter subunit IIC [K03475]
  STM2342: PTS ascorbate transporter subunit IIC [K03475]
  sgaT (STM4383): putative PTS enzyme IIsga subunit [K03475]
  fruF (STM2206): bifunctional PTS fructose transporter subunit IIA/HPr protein [K11183; EC 2.7.1.202]
  fruA (STM2204): PTS fructose transporter subunit IIBC [K02770; EC 2.7.1.202]
  STM3255: PTS fructose transporter subunit IIC [K02770; EC 2.7.1.202]
  STM3858: putative phosphotransferase system fructose-specific component IIB [K02770; EC 2.7.1.202]
  fruK (STM2205): 1-phosphofructokinase [K00882; EC 2.7.1.56]
  ptsP (STM3003): phosphoenolpyruvate--protein phosphotransferase PtsP [K08484; EC 2.7.3.9]
  ptsO (STM3324): HPr family phosphocarrier [K08485]
  ptsN (STM3322): PTS sugar transporter subunit IIA [K02806; EC 2.7.1.-]
